Glycine, serine and threonine metabolism in Latilactobacillus curvatus
Subsystem of Latilactobacillus_curvatus_ELA204096_testmultiplegenomes (TheMEMOLab/SalmonMicrobialGenomeAtlas_SMGA), a genome-scale metabolic model of Latilactobacillus curvatus. It holds 7 reactions and 11 genes.
The model file names no subsystems; reactions are grouped by the subsystem or pathway that their identifiers have in BiGG, VMH, KEGG or MetaCyc, so a group may be only a fragment of its pathway.

- L-Threonine -> Ammonium + 2-Oxobutanoate in the cytosol. L threonine ammonia lyase 2 oxobutanoate forming (EC 4.3.1.19), encoded by Latilactobacillus_curvatus_ELA204096__testmultiplegenomes.RAST.CDS.320.
- ATP + glyc_R -> ADP + H+ + 3-Phospho-D-glycerate in the cytosol. ATP R glycerate 3 phosphotransferase (EC 2.7.1.31), encoded by Latilactobacillus_curvatus_ELA204096__testmultiplegenomes.RAST.CDS.1672 or Latilactobacillus_curvatus_ELA204096__testmultiplegenomes.RAST.CDS.1671.
- NAD+ + 3-Phospho-D-glycerate <-> H+ + NADH + 3-Phosphohydroxypyruvate in the cytosol. 3 Phospho D glycerate NAD plus 2 oxidoreductase (EC 1.1.1.95), encoded by Latilactobacillus_curvatus_ELA204096__testmultiplegenomes.RAST.CDS.1512.
- NAD+ + Choline <-> H+ + NADH + Betaine aldehyde in the cytosol. R08557 (EC 1.1.1.1), encoded by Latilactobacillus_curvatus_ELA204096__testmultiplegenomes.RAST.CDS.436 or Latilactobacillus_curvatus_ELA204096__testmultiplegenomes.RAST.CDS.336 or Latilactobacillus_curvatus_ELA204096__testmultiplegenomes.RAST.CDS.303.
- L-Serine -> Pyruvate + Ammonium in the cytosol. L serine ammonia lyase (EC 4.2.1.13, 4.3.1.17, 4.3.1.19), encoded by (Latilactobacillus_curvatus_ELA204096__testmultiplegenomes.RAST.CDS.1701 and Latilactobacillus_curvatus_ELA204096__testmultiplegenomes.RAST.CDS.1700) or Latilactobacillus_curvatus_ELA204096__testmultiplegenomes.RAST.CDS.320.
- H2O + Glycine + 5,10-Methylenetetrahydrofolate <-> L-Serine + 5,6,7,8-Tetrahydrofolate in the cytosol. 5 10 Methylenetetrahydrofolate glycine hydroxymethyltransferase (EC 2.1.2.1), encoded by Latilactobacillus_curvatus_ELA204096__testmultiplegenomes.RAST.CDS.545.
- 5,6,7,8-Tetrahydrofolate + S Aminomethyldihydrolipoylprotein -> Ammonium + 5,10-Methylenetetrahydrofolate + Dihydrolipolprotein in the cytosol. S aminomethyldihydrolipoylprotein 6S tetrahydrofolate aminomethyltransferase ammonia forming (EC 2.1.2.10), encoded by Latilactobacillus_curvatus_ELA204096__testmultiplegenomes.RAST.CDS.528.

Genes: Latilactobacillus_curvatus_ELA204096__testmultiplegenomes.RAST.CDS.1701, Latilactobacillus_curvatus_ELA204096__testmultiplegenomes.RAST.CDS.1700, Latilactobacillus_curvatus_ELA204096__testmultiplegenomes.RAST.CDS.320, Latilactobacillus_curvatus_ELA204096__testmultiplegenomes.RAST.CDS.545, Latilactobacillus_curvatus_ELA204096__testmultiplegenomes.RAST.CDS.1512, Latilactobacillus_curvatus_ELA204096__testmultiplegenomes.RAST.CDS.1672, Latilactobacillus_curvatus_ELA204096__testmultiplegenomes.RAST.CDS.1671, Latilactobacillus_curvatus_ELA204096__testmultiplegenomes.RAST.CDS.528, Latilactobacillus_curvatus_ELA204096__testmultiplegenomes.RAST.CDS.436, Latilactobacillus_curvatus_ELA204096__testmultiplegenomes.RAST.CDS.336, Latilactobacillus_curvatus_ELA204096__testmultiplegenomes.RAST.CDS.303